Biosynthesis of nucleotide sugars - Wolbachia endosymbiont of Dipetalonema caudispina
KEGG pathway weu01250
Organism: Wolbachia endosymbiont of Dipetalonema caudispina (Prokaryotes > Bacteria > Alphaproteobacteria > Wolbachia)
Genes are placed on KEGG's reference pathway by orthology. The organism may not use every step.
Class: Pathway map

[UDP-MurNAc biosynthesis, Fru-6P => UDP-MurNAc (module M00995, partly present)]
1. D-Fructose 6-phosphate => D-Glucosamine 6-phosphate. L-Glutamine + D-Fructose 6-phosphate <=> L-Glutamate + D-Glucosamine 6-phosphate (R00768, EC 2.6.1.16). Catalysed by glutamine---fructose-6-phosphate transaminase (isomerizing): glmS (GOY14_03160).
2. D-Glucosamine 6-phosphate => alpha-D-Glucosamine 1-phosphate. Reaction R02060. No gene is listed for this step.
3. alpha-D-Glucosamine 1-phosphate => N-Acetyl-alpha-D-glucosamine 1-phosphate. Acetyl-CoA + alpha-D-Glucosamine 1-phosphate <=> CoA + N-Acetyl-alpha-D-glucosamine 1-phosphate (R05332, EC 2.3.1.157). Catalysed by bifunctional UDP-N-acetylglucosamine pyrophosphorylase / glucosamine-1-phosphate N-acetyltransferase: GOY14_00730.
4. N-Acetyl-alpha-D-glucosamine 1-phosphate => UDP-N-acetyl-alpha-D-glucosamine. UTP + N-Acetyl-alpha-D-glucosamine 1-phosphate <=> Diphosphate + UDP-N-acetyl-alpha-D-glucosamine (R00416, EC 2.7.7.23). Catalysed by bifunctional UDP-N-acetylglucosamine pyrophosphorylase / glucosamine-1-phosphate N-acetyltransferase: GOY14_00730.
5. UDP-N-acetyl-alpha-D-glucosamine => UDP-N-acetyl-3-(1-carboxyvinyl)-D-glucosamine. Phosphoenolpyruvate + UDP-N-acetyl-alpha-D-glucosamine <=> UDP-N-acetyl-3-(1-carboxyvinyl)-D-glucosamine + Orthophosphate (R00660, EC 2.5.1.7). Catalysed by UDP-N-acetylglucosamine 1-carboxyvinyltransferase: murA (GOY14_00355).
6. UDP-N-acetyl-3-(1-carboxyvinyl)-D-glucosamine => UDP-N-acetylmuramate. UDP-N-acetylmuramate + NAD+ <=> UDP-N-acetyl-3-(1-carboxyvinyl)-D-glucosamine + NADH + H+ (R03191, EC 1.3.1.98). Catalysed by UDP-N-acetylmuramate dehydrogenase: murB (GOY14_01495). Alternatively: UDP-N-acetylmuramate + NADP+ <=> UDP-N-acetyl-3-(1-carboxyvinyl)-D-glucosamine + NADPH + H+ (R03192, EC 1.3.1.98). Catalysed by UDP-N-acetylmuramate dehydrogenase: murB.

[Further reactions]
* D-Mannose 6-phosphate <=> D-Mannose 1-phosphate (R01818, EC 5.4.2.8). Catalysed by phosphomannomutase: GOY14_02255.
